One subsystem of AGORA2 Clostridium difficile NAP08, a genome-scale metabolic model of Clostridium difficile NAP08, version 2.01: 12 reactions and 9 genes.

reaction | equation | compartment | EC | gene rule | PMID
3,4-Dihydroxy-2-butanone-4-phosphate synthase | D-ribulose 5-phosphate(2-) → 3,4-dihydroxy-2-butanone 4-phosphate + Formate + H+ | cytosol | 4.1.99.12 | 525259.3.2477_6.peg | -
riboflavin synthase | 4-(1-D-Ribitylamino)-5-aminouracil + 3,4-dihydroxy-2-butanone 4-phosphate → 6,7-Dimethyl-8-(1-D-ribityl)lumazine + 2 H2O + phosphate | cytosol | 2.5.1.9 | 525259.3.2476_8.peg | -
riboflavin synthase | 2 6,7-Dimethyl-8-(1-D-ribityl)lumazine → 4-(1-D-Ribitylamino)-5-aminouracil + Riboflavin | cytosol | 2.5.1.9 | 525259.3.2478_10.peg | -
Riboflavin Kinase | ATP + Riboflavin → ADP + FMN + H+ | cytosol | 2.7.1.26 | 525259.3.2700_17_19.peg | -
FMN Adenylyltransferase | ATP + FMN + H+ → FAD + Diphosphate | cytosol | 2.7.7.2 | 525259.3.2700_17_19.peg | -
diaminohydroxyphosphoribosylaminopryrimidine deaminase (25drapp) | 2,5-Diamino-6-(ribosylamino)-4-(3H)-pyrimidinone 5-phosphate + H2O + H+ → 5-Amino-6-(5-phosphoribosylamino)uracil + Ammonium | cytosol | 3.5.4.26 | 525259.3.2479_2_5.peg | -
5-amino-6-(5-phosphoribosylamino)uracil reductase | 5-Amino-6-(5-phosphoribosylamino)uracil + H+ + NADPH → 5-Amino-6-(5-phosphoribitylamino)uracil + NADP+ | cytosol | 1.1.1.193 | 525259.3.2479_2_5.peg | -
pyrimidine phosphatase | 5-Amino-6-(5-phosphoribitylamino)uracil + H2O → 4-(1-D-Ribitylamino)-5-aminouracil + phosphate | cytosol | 3.1.3.- | - | -
GTP cyclohydrolase II | GTP + 3 H2O → 2,5-Diamino-6-hydroxy-4-(5-phosphoribosylamino)-pyrimidine + Formate + 2 H+ + Diphosphate | cytosol | 3.5.4.25 | 525259.3.2477_6.peg | -
diaminohydroxyphosphoribosylaminopyrimidine deaminase | 2,5-Diamino-6-hydroxy-4-(5-phosphoribosylamino)-pyrimidine + H2O + H+ → 5-Amino-6-(5-phosphoribosylamino)uracil + Ammonium | cytosol | 3.5.4.26 | 525259.3.peg.2479 | -
GTP diphosphokinase | ATP + GTP → AMP + Guanosine 3-diphosphate 5-triphosphate + H+ | cytosol | 2.7.6.5 | 525259.3.peg.1434 or 525259.3.peg.2009 | -
5-Nucleotidase (dTMP) | H2O + NMN → phosphate + N-Ribosylnicotinamide | cytosol | 3.1.3.35, 3.1.3.5, 3.1.3.89 | 525259.3.peg.788 | -

Genes: 525259.3.2479_2_5.peg, 525259.3.2477_6.peg, 525259.3.peg.2479, 525259.3.2700_17_19.peg, 525259.3.peg.1434, 525259.3.peg.2009, 525259.3.peg.788, 525259.3.2476_8.peg, 525259.3.2478_10.peg

Subsystem: Vitamin B2 metabolism